Biotin metabolism in Polaromonas sp. EUR3 1.2.1
Subsystem of 1305734.0 (lanl/friendlyNets), a genome-scale metabolic model of Polaromonas sp. EUR3 1.2.1. It holds 5 reactions and 3 genes.
The model file names no subsystems; reactions are grouped by the subsystem or pathway that their identifiers have in BiGG, VMH, KEGG or MetaCyc, so a group may be only a fragment of its pathway.

1. Biotin:CoA ligase (AMP-forming), EC 6.2.1.11, 6.3.4.10, 6.3.4.11
   BIOT + ATP => PPi + Biotinyl-5-AMP  (cytosol)
   Genes: MCZ8257891.1

2. Biotinyl-5'-AMP:apo-[carboxylase] ligase (AMP-forming), EC 6.3.4.10, 6.3.4.11, 6.3.4.15
   Biotinyl-5-AMP + Apo-[carboxylase] <=> AMP + H+ + Holo-[carboxylase]  (cytosol)
   Genes: MCZ8257891.1

3. 6-Carboxyhexanoyl-CoA:L-alanine C-carboxyhexanoyltransferase (decarboxylating), EC 2.3.1.47
   Pimeloyl-CoA + L-Alanine + H+ => CoA + CO2 + 8-Amino-7-oxononanoate  (cytosol)
   Genes: MCZ8258305.1

4. S-Adenosyl-L-methionine:8-amino-7-oxononanoate aminotransferase, EC 2.6.1.62
   8-Amino-7-oxononanoate + S-Adenosyl-L-methionine <=> 7-8-Diaminononanoate + S-Adenosyl-4-methylthio-2-oxobutanoate  (cytosol)
   Genes: MCZ8256827.1

5. RXN-11484, EC 2.3.1.47
   7-Hydroxy-7-oxoheptanoyl-[acyl-carrier protein] + L-Alanine + H+ => CO2 + 8-Amino-7-oxononanoate + ACP  (cytosol)
   Genes: MCZ8258305.1

Genes: MCZ8257891.1, MCZ8256827.1, MCZ8258305.1